AGORA2 Escherichia coli MS 119 7: Bile acid metabolism
Organism: Escherichia coli MS 119 7
6 reactions and 2 genes.

- Cholate + NAD+ <-> 3alpha,12alpha-Dihydroxy-7-oxo-5beta-cholanate + H+ + NADH in the cytosol. 7-alpha-hydroxysteroid dehydrogenase, no gene assigned.
- Cholate [periplasm] + NAD+ [cytosol] <-> 3alpha,12alpha-Dihydroxy-7-oxo-5beta-cholanate [periplasm] + H+ [cytosol] + NADH [cytosol]. 7-alpha hydroxysteroid dehydrogenase, NAD+ dependent, cholate specific, periplasmatic, no gene assigned.
- chenodeoxycholate [periplasm] + NAD+ [cytosol] <-> 7-Dehydrochenodeoxycholate [periplasm] + H+ [cytosol] + NADH [cytosol]. 7-alpha hydroxysteroid dehydrogenase, NAD+ dependent, chenodeoxycholate specific, periplasmatic, no gene assigned.
- Glycodeoxycholic Acid + H2O -> deoxycholic acid + Glycine + H+ in the periplasm. Glycodeoxycholate hydrolysis by bile salt hydrolase (EC 3.5.1.24), periplasmatic, no gene assigned.
- 3alpha,7alpha,12alpha,24-Tetrahydroxy-5beta-cholestanoyl-CoA + NAD+ <-> 3alpha,7alpha,12alpha-trihydroxy-24-oxo-5beta-cholestan-26-oyl-CoA(4-) + H+ + NADH in the cytosol. rxn03289, encoded by HMPREF9346_RS09075 or HMPREF9346_RS14245.
- H2O + Taurodeoxycholic acid -> deoxycholic acid + Taurine in the periplasm. Taurodeoxycholate hydrolysis by bile salt hydrolase (EC 3.5.1.24), periplasmatic, no gene assigned.

Genes: HMPREF9346_RS09075, HMPREF9346_RS14245